Novobiocin biosynthesis in Desulfosporosinus acidiphilus (strain DSM 22704 / JCM 16185 / SJ4)
Subsystem of Path2Models BMID000000142684, a genome-scale metabolic model of Desulfosporosinus acidiphilus (strain DSM 22704 / JCM 16185 / SJ4). It holds 2 reactions and 3 genes.
The model assigns no subsystems; reactions are grouped by the KEGG pathway of their KEGG reaction, so a group may be only a fragment of its pathway. Arrows are two-way because the pipeline did not curate directions.

1. L-tyrosine:2-oxoglutarate aminotransferase, EC 2.6.1.1, 2.6.1.5, 2.6.1.57, 2.6.1.9
   2-oxoglutarate + L-tyrosine zwitterion <-> 3-(4-hydroxyphenyl)pyruvate + L-glutamate  (intracellular)
   Genes: Desaci_2207 or Desaci_0930

2. Prephenate:NAD+ oxidoreductase(decarboxylating), EC 1.3.1.12, 1.3.1.43, 1.3.1.52
   prephenate + NAD(+) <-> NADH(2-) + CO(2) + 3-(4-hydroxyphenyl)pyruvate  (intracellular)
   Genes: Desaci_1807

Genes: Desaci_2207, Desaci_0930, Desaci_1807